A KEGG organism pathway
Organism: Streptomyces sp. VN1 (Prokaryotes > Bacteria > Actinomycetota > Streptomyces)
Projected from a reference pathway through KEGG orthologs, so not all of it need apply to this organism.
Only part of this genome's gene assignments is listed here.

Reactions
- Urea-1-carboxylate => CO2. Urea-1-carboxylate + H2O <=> 2 CO2 + 2 Ammonia (R00005, EC 3.5.1.54). Catalysed by allophanate hydrolase: atzF (EZV63_33465).

This pathway is Atrazine degradation - Streptomyces sp. VN1.
KEGG pathway strv00791
Class: Metabolism > Xenobiotics biodegradation and metabolism
